A KEGG organism pathway
Organism: Basilea psittacipulmonis (Prokaryotes > Bacteria > Betaproteobacteria > Basilea) (part 2 of 2)
Genes are placed on KEGG's reference pathway by orthology. The organism may not use every step.

Further reactions:
  D-Mannose 1-phosphate <=> GDP-mannose. GTP + D-Mannose 1-phosphate <=> Diphosphate + GDP-mannose (R00885, EC 2.7.7.13). Catalysed by mannose-1-phosphate guanylyltransferase: cpsB (IX83_03985).
  Anthraniloyl-CoA <=> 2-Methylquinolin-4-ol. Anthraniloyl-CoA + 2 Malonyl-CoA <=> 2-Methylquinolin-4-ol + 3 CO2 + 3 CoA (R12049, EC 2.3.1.-). Catalysed by acyl carrier protein: IX83_08020, IX83_08085, IX83_08090.
  Indoleglycerol phosphate <=> Indole. Indoleglycerol phosphate <=> Indole + D-Glyceraldehyde 3-phosphate (R02340, EC 4.2.1.20). Catalysed by tryptophan synthase alpha chain: IX83_01450; tryptophan synthase beta chain: IX83_01445.
  L-Methionine <=> S-Adenosyl-L-methionine. Orthophosphate + Diphosphate + S-Adenosyl-L-methionine <=> ATP + L-Methionine + H2O (R00177, EC 2.5.1.6). Catalysed by S-adenosylmethionine synthetase: IX83_04815.
  dTDP-4-oxo-6-deoxy-D-glucose <=> dTDP-4-dehydro-beta-L-rhamnose (R06514, EC 5.1.3.13). Catalysed by dTDP-4-dehydrorhamnose 3,5-epimerase: IX83_00970.
  dTDP-4-dehydro-beta-L-rhamnose <=> dTDP-L-rhamnose. dTDP-L-rhamnose + NADP+ <=> dTDP-4-dehydro-beta-L-rhamnose + NADPH + H+ (R02777, EC 1.1.1.133). Catalysed by dTDP-4-dehydrorhamnose reductase: IX83_04685.
  Prephenate <=> L-Arogenate. Oxaloacetate + L-Arogenate <=> L-Aspartate + Prephenate (R01731, EC 2.6.1.57). Catalysed by aromatic-amino-acid transaminase: IX83_04960, IX83_08340.
  L-Arogenate <=> L-Phenylalanine. L-Arogenate <=> L-Phenylalanine + H2O + CO2 (R00691, EC 4.2.1.51). Catalysed by chorismate mutase / prephenate dehydratase: IX83_05945.
  trans,trans-Farnesyl diphosphate <=> di-trans,poly-cis-Undecaprenyl diphosphate. trans,trans-Farnesyl diphosphate + 8 Isopentenyl diphosphate <=> di-trans,poly-cis-Undecaprenyl diphosphate + 8 Diphosphate (R06447, EC 2.5.1.31). Catalysed by undecaprenyl diphosphate synthase: IX83_04320.
  trans,trans-Farnesyl diphosphate <=> all-trans-Octaprenyl diphosphate. trans,trans-Farnesyl diphosphate + 5 Isopentenyl diphosphate <=> all-trans-Octaprenyl diphosphate + 5 Diphosphate (R09248, EC 2.5.1.90). Catalysed by octaprenyl-diphosphate synthase: IX83_02095.
  Acyl-carrier protein + Malonyl-CoA <=> Malonyl-[acyl-carrier protein]. Malonyl-CoA + Acyl-carrier protein <=> CoA + Malonyl-[acyl-carrier protein] (R01626, EC 2.3.1.39). Catalysed by [acyl-carrier-protein] S-malonyltransferase: IX83_08030.
  Acetyl-CoA <=> Malonyl-CoA. ATP + Acetyl-CoA + HCO3- <=> ADP + Orthophosphate + Malonyl-CoA (R00742, EC 6.4.1.2). Catalysed by acetyl-CoA carboxylase, biotin carboxylase subunit: IX83_02290; acetyl-CoA carboxylase carboxyl transferase subunit alpha: IX83_05575; acetyl-CoA carboxylase carboxyl transferase subunit beta: IX83_01455; acetyl-CoA carboxylase biotin carboxyl carrier protein: IX83_02285.
  Acetaldehyde <=> Acetate. Acetaldehyde + NAD+ + H2O <=> Acetate + NADH + H+ (R00710, EC 1.2.1.3). Catalysed by aldehyde dehydrogenase (NAD+): IX83_03970; alcohol / (R,R)-butanediol / aldehyde dehydrogenase: IX83_03610.
  Acetate <=> Acetyl-CoA. ATP + Acetate + CoA <=> AMP + Diphosphate + Acetyl-CoA (R00235, EC 6.2.1.1). Catalysed by acetyl-CoA synthetase: IX83_02465.
  Malonyl-CoA <=> Dodecanoyl-[acyl-carrier protein]. Malonyl-CoA + Acetyl-CoA <=> Dodecanoyl-[acyl-carrier protein] (R11671). Catalysed by 3-oxoacyl-[acyl-carrier protein] reductase: fabG (IX83_08025), fabG (IX83_08155); enoyl-[acyl-carrier protein] reductase I: IX83_06795; [acyl-carrier-protein] S-malonyltransferase: IX83_08030.
  Pyruvate <=> Phosphoenolpyruvate. ATP + Pyruvate + H2O <=> AMP + Phosphoenolpyruvate + Orthophosphate (R00199, EC 2.7.9.2). Catalysed by pyruvate, water dikinase: IX83_04595.
  Pyruvate <=> Acetyl-CoA. Pyruvate + CoA + NAD+ <=> Acetyl-CoA + CO2 + NADH + H+ (R00209, EC 1.2.1.104). Catalysed by pyruvate dehydrogenase E1 component: aceE (IX83_04235); dihydrolipoyl dehydrogenase: IX83_01985, IX83_04245.
  4-Coumarate <=> 4-Hydroxystyrene. 4-Coumarate <=> 4-Hydroxystyrene + CO2 (R02952, EC 4.1.1.102). Catalysed by flavin prenyltransferase: IX83_00895.
  L-Tyrosine <=> 3-(4-Hydroxyphenyl)pyruvate. L-Tyrosine + 2-Oxoglutarate <=> 3-(4-Hydroxyphenyl)pyruvate + L-Glutamate (R00734, EC 2.6.1.57, 2.6.1.9). Catalysed by histidinol-phosphate aminotransferase: IX83_04470; aromatic-amino-acid transaminase: IX83_04960, IX83_08340.
  Dimethylallyl diphosphate <=> tRNA containing 6-isopentenyladenosine. Dimethylallyl diphosphate + tRNA adenine <=> Diphosphate + tRNA containing 6-isopentenyladenosine (R01122, EC 2.5.1.75). Catalysed by tRNA dimethylallyltransferase: IX83_06420.
  Dimethylallyl diphosphate <=> 1-Hydroxy-2-methyl-2-butenyl 4-diphosphate. Dimethylallyl diphosphate + 2 Oxidized ferredoxin + H2O <=> 1-Hydroxy-2-methyl-2-butenyl 4-diphosphate + 2 Reduced ferredoxin + 2 H+ (R08210, EC 1.17.7.4). Catalysed by 4-hydroxy-3-methylbut-2-en-1-yl diphosphate reductase: ispH.
  Diacetyl <=> (S)-Acetoin. Diacetyl + NADH + H+ <=> (S)-Acetoin + NAD+ (R09078, EC 1.1.1.304). Catalysed by meso-butanediol dehydrogenase / (S,S)-butanediol dehydrogenase / diacetyl reductase: IX83_03945.
  2-Oxoglutarate <=> Succinyl-CoA. 2-Oxoglutarate + CoA + NAD+ <=> Succinyl-CoA + CO2 + NADH + H+ (R08549, EC 1.2.1.105). Catalysed by 2-oxoglutarate dehydrogenase E1 component: sucA (IX83_01975); dihydrolipoyl dehydrogenase: IX83_01985, IX83_04245; 2-oxoglutarate dehydrogenase E2 component (dihydrolipoamide succinyltransferase): IX83_01980.
  L-Glutamate <=> 2-Oxoglutarate. 2 L-Glutamate + NADP+ <=> L-Glutamine + 2-Oxoglutarate + NADPH + H+ (R00114, EC 1.4.1.13). Catalysed by glutamate synthase (NADPH) large chain: IX83_08480; glutamate synthase (NADPH) small chain: gltD (IX83_08475).
  L-Glutamate <=> N-Acetyl-L-glutamate. Acetyl-CoA + L-Glutamate <=> CoA + N-Acetyl-L-glutamate (R00259, EC 2.3.1.1). Catalysed by glutamate N-acetyltransferase / amino-acid N-acetyltransferase: argJ (IX83_02150); amino-acid N-acetyltransferase: IX83_05165.
  N-Acetyl-L-glutamate <=> N-Acetyl-L-glutamate 5-phosphate. ATP + N-Acetyl-L-glutamate <=> ADP + N-Acetyl-L-glutamate 5-phosphate (R02649, EC 2.7.2.8). Catalysed by acetylglutamate kinase: IX83_01215.
  Uroporphyrinogen I <=> Coproporphyrinogen I. Uroporphyrinogen I <=> Coproporphyrinogen I + 4 CO2 (R04972, EC 4.1.1.37). Catalysed by uroporphyrinogen decarboxylase: IX83_01645.
  Heme <=> Biliverdin-IX-delta. Heme + 3 Reduced acceptor + 3 Oxygen <=> Biliverdin-IX-delta + CO + Fe2+ + 3 Acceptor + 3 H2O (R11816, EC 1.14.99.58). Catalysed by heme oxygenase (biliverdin-IX-beta and delta-forming): IX83_04585.
  3-Phospho-D-glycerate <=> 3-Phospho-D-glyceroyl phosphate. ATP + 3-Phospho-D-glycerate <=> ADP + 3-Phospho-D-glyceroyl phosphate (R01512, EC 2.7.2.3). Catalysed by phosphoglycerate kinase: IX83_05855.
  L-Serine <=> Pyruvate. L-Serine <=> Pyruvate + Ammonia (R00220, EC 4.3.1.17, 4.3.1.19). Catalysed by L-serine dehydratase: IX83_03545; threonine dehydratase: IX83_01260.
  O-Phospho-L-serine <=> 3-Phosphonooxypyruvate. O-Phospho-L-serine + 2-Oxoglutarate <=> 3-Phosphonooxypyruvate + L-Glutamate (R04173, EC 2.6.1.52). Catalysed by phosphoserine aminotransferase: IX83_05950.
  L-Cystathionine <=> L-Homocysteine. L-Cystathionine + H2O <=> L-Homocysteine + Ammonia + Pyruvate (R01286, EC 4.4.1.13). Catalysed by cysteine-S-conjugate beta-lyase: IX83_00625.
  2-(2'-Methylthio)ethylmalic acid <=> 3-(2'-Methylthio)ethylmalic acid (R08620, EC 4.2.1.170). Catalysed by 3-isopropylmalate/(R)-2-methylmalate dehydratase large subunit: IX83_05785.
  L-Homocysteine <=> L-Methionine. 5-Methyltetrahydropteroyltri-L-glutamate + L-Homocysteine <=> Tetrahydropteroyltri-L-glutamate + L-Methionine (R04405, EC 2.1.1.14). Catalysed by 5-methyltetrahydropteroyltriglutamate--homocysteine methyltransferase: IX83_02360.
  2-Phospho-D-glycerate <=> Phosphoenolpyruvate. 2-Phospho-D-glycerate <=> Phosphoenolpyruvate + H2O (R00658, EC 4.2.1.11). Catalysed by enolase 1/2/3: eno (IX83_07290).
  2-Phospho-D-glycerate <=> 3-Phospho-D-glycerate (R01518, EC 5.4.2.11). Catalysed by 2,3-bisphosphoglycerate-dependent phosphoglycerate mutase: gpmA (IX83_01055).
  Ammonia <=> L-Glutamine. L-Glutamine + H2O <=> L-Glutamate + Ammonia (R00256, EC 6.3.5.5). Catalysed by carbamoyl-phosphate synthase large subunit: carB; carbamoyl-phosphate synthase small subunit: IX83_01945.
  L-Proline <=> (S)-1-Pyrroline-5-carboxylate. L-Proline + NAD+ <=> (S)-1-Pyrroline-5-carboxylate + NADH + H+ (R01248, EC 1.5.1.2). Catalysed by pyrroline-5-carboxylate reductase: IX83_03770.
  L-Proline <=> (S)-1-Pyrroline-5-carboxylate. L-Proline + NADP+ <=> (S)-1-Pyrroline-5-carboxylate + NADPH + H+ (R01251, EC 1.5.1.2). Catalysed by pyrroline-5-carboxylate reductase: IX83_03770.
  L-Proline <=> (S)-1-Pyrroline-5-carboxylate. L-Proline + Quinone <=> (S)-1-Pyrroline-5-carboxylate + Hydroquinone (R01253, EC 1.5.5.2). Catalysed by RHH-type transcriptional regulator, proline utilization regulon repressor / proline dehydrogenase / delta 1-pyrroline-5-carboxylate dehydrogenase: IX83_02300.
  ATP + Glycerol <=> ADP + sn-Glycerol 3-phosphate (R00847, EC 2.7.1.30). Catalysed by glycerol kinase: glpK (IX83_00150).
  Links D-Glyceraldehyde and D-Glycerate. D-Glyceraldehyde + NAD+ + H2O <=> D-Glycerate + NADH + H+ (R01752, EC 1.2.1.3). Catalysed by aldehyde dehydrogenase (NAD+): IX83_03970.
  CDP-diacylglycerol <=> Phosphatidylserine. CDP-diacylglycerol + L-Serine <=> CMP + Phosphatidylserine (R01800, EC 2.7.8.8). Catalysed by CDP-diacylglycerol---serine O-phosphatidyltransferase: IX83_07390.
  Phosphatidylserine <=> Phosphatidylethanolamine. Phosphatidylserine <=> Phosphatidylethanolamine + CO2 (R02055, EC 4.1.1.65). Catalysed by phosphatidylserine decarboxylase: IX83_07395.
  Phosphatidate <=> CDP-diacylglycerol. CTP + Phosphatidate <=> Diphosphate + CDP-diacylglycerol (R01799, EC 2.7.7.41). Catalysed by phosphatidate cytidylyltransferase: IX83_04325.
  Phosphatidate <=> 1-Acyl-sn-glycerol 3-phosphate. Phosphatidate + CoA <=> 1-Acyl-sn-glycerol 3-phosphate + Acyl-CoA (R02241, EC 2.3.1.51). Catalysed by 1-acyl-sn-glycerol-3-phosphate acyltransferase: IX83_06455.
  1,2-Diacyl-sn-glycerol <=> Phosphatidate. ATP + 1,2-Diacyl-sn-glycerol <=> ADP + Phosphatidate (R02240, EC 2.7.1.107). Catalysed by diacylglycerol kinase (ATP): IX83_00740.
  ADP <=> ATP. ATP + NDP <=> ADP + Nucleoside triphosphate (R00331, EC 2.7.4.6). Catalysed by nucleoside-diphosphate kinase: IX83_04510.
  N-Acetyl-L-glutamate 5-semialdehyde <=> N-Acetyl-L-glutamate 5-phosphate. N-Acetyl-L-glutamate 5-semialdehyde + Orthophosphate + NADP+ <=> N-Acetyl-L-glutamate 5-phosphate + NADPH + H+ (R03443, EC 1.2.1.38). Catalysed by N-acetyl-gamma-glutamyl-phosphate reductase: IX83_02705.
  L-Ornithine <=> L-Proline. L-Ornithine <=> L-Proline + Ammonia (R00671, EC 4.3.1.12). Catalysed by ornithine cyclodeaminase: IX83_00315.
  sn-Glycerol 3-phosphate <=> Glycerone phosphate. sn-Glycerol 3-phosphate + NAD+ <=> Glycerone phosphate + NADH + H+ (R00842, EC 1.1.1.94). Catalysed by glycerol-3-phosphate dehydrogenase (NAD(P)+): IX83_07375.
  sn-Glycerol 3-phosphate <=> Glycerone phosphate. sn-Glycerol 3-phosphate + NADP+ <=> Glycerone phosphate + NADPH + H+ (R00844, EC 1.1.1.94). Catalysed by glycerol-3-phosphate dehydrogenase (NAD(P)+): IX83_07375.
  sn-Glycerol 3-phosphate <=> Glycerone phosphate. sn-Glycerol 3-phosphate + FAD <=> Glycerone phosphate + FADH2 (R00848, EC 1.1.5.3). Catalysed by glycerol-3-phosphate dehydrogenase: IX83_02080.
  sn-Glycerol 3-phosphate <=> 1-Acyl-sn-glycerol 3-phosphate. Acyl phosphate + sn-Glycerol 3-phosphate <=> 1-Acyl-sn-glycerol 3-phosphate + Orthophosphate (R12241, EC 2.3.1.275). Catalysed by acyl phosphate:glycerol-3-phosphate acyltransferase: IX83_05480.
  D-Ribulose 5-phosphate <=> D-Xylulose 5-phosphate (R01529, EC 5.1.3.1). Catalysed by ribulose-phosphate 3-epimerase: IX83_03315.
  2-Polyprenyl-6-methoxyphenol <=> 2-Polyprenyl-6-methoxy-1,4-benzoquinone. 2-Polyprenyl-6-methoxyphenol + Oxygen <=> 2-Polyprenyl-6-methoxy-1,4-benzoquinone + H2O (R08773, EC 1.14.13.-). Catalysed by 2-octaprenyl-6-methoxyphenol hydroxylase: IX83_06905.
  2-Polyprenyl-6-methoxy-1,4-benzoquinone <=> 2-Polyprenyl-3-methyl-6-methoxy-1,4-benzoquinone. 2-Polyprenyl-6-methoxy-1,4-benzoquinone + S-Adenosyl-L-methionine <=> 2-Polyprenyl-3-methyl-6-methoxy-1,4-benzoquinone + S-Adenosyl-L-homocysteine (R08774). Catalysed by demethylmenaquinone methyltransferase / 2-methoxy-6-polyprenyl-1,4-benzoquinol methylase: IX83_01295.
  2-Polyprenyl-3-methyl-6-methoxy-1,4-benzoquinone <=> 2-Polyprenyl-3-methyl-5-hydroxy-6-methoxy-1,4-benzoquinone. 2-Polyprenyl-3-methyl-6-methoxy-1,4-benzoquinone + Reduced acceptor + Oxygen <=> 2-Polyprenyl-3-methyl-5-hydroxy-6-methoxy-1,4-benzoquinone + Acceptor + H2O (R08775, EC 1.14.13.-). Catalysed by 3-demethoxyubiquinol 3-hydroxylase: IX83_03335.
  D-Fructose 1,6-bisphosphate <=> Glycerone phosphate + D-Glyceraldehyde 3-phosphate (R01068, EC 4.1.2.13). Catalysed by fructose-bisphosphate aldolase, class II: IX83_02045.
  D-Glyceraldehyde 3-phosphate <=> Glycerone phosphate (R01015, EC 5.3.1.1). Catalysed by triosephosphate isomerase (TIM): IX83_02555.
  D-Glyceraldehyde 3-phosphate <=> 3-Phospho-D-glyceroyl phosphate. D-Glyceraldehyde 3-phosphate + Orthophosphate + NAD+ <=> 3-Phospho-D-glyceroyl phosphate + NADH + H+ (R01061, EC 1.2.1.12). Catalysed by glyceraldehyde 3-phosphate dehydrogenase (phosphorylating): gapA (IX83_03605).
  D-Glyceraldehyde 3-phosphate + D-Fructose 6-phosphate <=> D-Erythrose 4-phosphate + D-Xylulose 5-phosphate. D-Fructose 6-phosphate + D-Glyceraldehyde 3-phosphate <=> D-Erythrose 4-phosphate + D-Xylulose 5-phosphate (R01067, EC 2.2.1.1). Catalysed by transketolase: IX83_03600.
  D-Glyceraldehyde 3-phosphate + Sedoheptulose 7-phosphate <=> D-Xylulose 5-phosphate + D-Ribose 5-phosphate. Sedoheptulose 7-phosphate + D-Glyceraldehyde 3-phosphate <=> D-Ribose 5-phosphate + D-Xylulose 5-phosphate (R01641, EC 2.2.1.1). Catalysed by transketolase: IX83_03600.
  D-Ribose 5-phosphate <=> 5-Phospho-alpha-D-ribose 1-diphosphate. ATP + D-Ribose 5-phosphate <=> AMP + 5-Phospho-alpha-D-ribose 1-diphosphate (R01049, EC 2.7.6.1). Catalysed by ribose-phosphate pyrophosphokinase: IX83_03375.
  D-Ribose 5-phosphate <=> D-Ribulose 5-phosphate (R01056, EC 5.3.1.6). Catalysed by ribose 5-phosphate isomerase A: IX83_05180.
  D-Fructose 6-phosphate <=> D-Fructose 1,6-bisphosphate. D-Fructose 1,6-bisphosphate + H2O <=> D-Fructose 6-phosphate + Orthophosphate (R00762, EC 3.1.3.11). Catalysed by fructose-1,6-bisphosphatase I: IX83_04565.
  L-2-Aminoadipate <=> 2-Oxoadipate. L-2-Aminoadipate + 2-Oxoglutarate <=> 2-Oxoadipate + L-Glutamate (R01939, EC 2.6.1.39). Catalysed by 2-aminoadipate transaminase: IX83_07900.
  2-Oxoadipate <=> Glutaryl-CoA. 2-Oxoadipate + CoA + NAD+ <=> Glutaryl-CoA + CO2 + NADH + H+ (R01933, EC 1.2.1.-). Catalysed by dihydrolipoyl dehydrogenase: IX83_01985, IX83_04245; 2-oxoglutarate dehydrogenase E2 component (dihydrolipoamide succinyltransferase): IX83_01980.
  Indole <=> L-Tryptophan. L-Serine + Indole <=> L-Tryptophan + H2O (R00674, EC 4.2.1.20). Catalysed by tryptophan synthase alpha chain: IX83_01450; tryptophan synthase beta chain: IX83_01445.
  L-Arginine <=> Urea + L-Ornithine. L-Arginine + H2O <=> L-Ornithine + Urea (R00551, EC 3.5.3.1). Catalysed by arginase: IX83_00340.
  L-Arginine <=> Agmatine. L-Arginine <=> Agmatine + CO2 (R00566, EC 4.1.1.19). Catalysed by arginine decarboxylase: IX83_03245.
  Prephenate <=> 3-(4-Hydroxyphenyl)pyruvate. Prephenate + NAD+ <=> 3-(4-Hydroxyphenyl)pyruvate + CO2 + NADH + H+ (R01728, EC 1.3.1.12). Catalysed by prephenate dehydrogenase: IX83_05940.
  Isocitrate <=> Oxalosuccinate. Isocitrate + NADP+ <=> Oxalosuccinate + NADPH + H+ (R01899, EC 1.1.1.42). Catalysed by isocitrate dehydrogenase: IX83_07480.
  Oxalosuccinate <=> 2-Oxoglutarate. Oxalosuccinate <=> 2-Oxoglutarate + CO2 (R00268, EC 1.1.1.42). Catalysed by isocitrate dehydrogenase: IX83_07480.
  (S)-Malate <=> Fumarate. (S)-Malate <=> Fumarate + H2O (R01082, EC 4.2.1.2). Catalysed by fumarate hydratase, class II: IX83_06325.
  D-Glucose 1-phosphate <=> alpha-D-Glucose 6-phosphate (R00959, EC 5.4.2.2). Catalysed by phosphomannomutase / phosphoglucomutase: IX83_03345.
  alpha-D-Glucose 6-phosphate <=> beta-D-Glucose 6-phosphate (R02739, EC 5.3.1.9). Catalysed by glucose-6-phosphate isomerase: IX83_00935.
  alpha-D-Glucose 6-phosphate <=> beta-D-Fructose 6-phosphate (R02740, EC 5.3.1.9). Catalysed by glucose-6-phosphate isomerase: IX83_00935.
  alpha-D-Glucose 6-phosphate <=> D-Fructose 6-phosphate (R13199, EC 5.3.1.9). Catalysed by glucose-6-phosphate isomerase: IX83_00935.
  D-Glucose 1-phosphate <=> D-Glucose 6-phosphate (R08639, EC 5.4.2.2). Catalysed by phosphomannomutase / phosphoglucomutase: IX83_03345.
  D-Glucose 6-phosphate <=> D-Fructose 6-phosphate (R00771, EC 5.3.1.9). Catalysed by glucose-6-phosphate isomerase: IX83_00935.
  1D-myo-Inositol 3-phosphate <=> myo-Inositol. 1D-myo-Inositol 3-phosphate + H2O <=> myo-Inositol + Orthophosphate (R01187, EC 3.1.3.25). Catalysed by myo-inositol-1(or 4)-monophosphatase: IX83_02740, IX83_05610.
  L-Homoserine <=> O-Succinyl-L-homoserine. Succinyl-CoA + L-Homoserine <=> CoA + O-Succinyl-L-homoserine (R01777, EC 2.3.1.46). Catalysed by homoserine O-succinyltransferase/O-acetyltransferase: IX83_00930.
  O-Succinyl-L-homoserine <=> Succinate + L-Cystathionine. O-Succinyl-L-homoserine + L-Cysteine <=> L-Cystathionine + Succinate (R03260, EC 2.5.1.48). Catalysed by cystathionine gamma-synthase: IX83_03825.
  Succinate <=> Succinyl-CoA. ATP + Succinate + CoA <=> ADP + Orthophosphate + Succinyl-CoA (R00405, EC 6.2.1.5). Catalysed by succinyl-CoA synthetase alpha subunit: IX83_05055; succinyl-CoA synthetase beta subunit: sucC (IX83_05060).
  Succinate <=> Fumarate. Quinone + Succinate <=> Hydroquinone + Fumarate (R02164, EC 1.3.5.1). Catalysed by succinate dehydrogenase flavoprotein subunit: IX83_01775; succinate dehydrogenase iron-sulfur subunit: sdhB (IX83_01780); succinate dehydrogenase cytochrome b subunit: IX83_01765; succinate dehydrogenase membrane anchor subunit: IX83_01770.
  Succinate <=> Succinyl-CoA. Succinyl-CoA + Acetate <=> Acetyl-CoA + Succinate (R10343, EC 2.8.3.18). Catalysed by succinyl-CoA:acetate CoA-transferase: IX83_06565.
  L-Threonine <=> 2-Oxobutanoate. L-Threonine <=> 2-Oxobutanoate + Ammonia (R00996, EC 4.3.1.19). Catalysed by threonine dehydratase: IX83_01260.
  Aminofructose 6-phosphate <=> Iminoerythrose 4-phosphate. Aminofructose 6-phosphate + D-Ribose 5-phosphate <=> Iminoerythrose 4-phosphate + Sedoheptulose 7-phosphate (R06590, EC 2.2.1.1). Catalysed by transketolase: IX83_03600.
  AMP <=> ADP. ATP + AMP <=> 2 ADP (R00127, EC 2.7.4.3). Catalysed by adenylate kinase: IX83_02935.
  IMP <=> 1-(5'-Phosphoribosyl)-5-formamido-4-imidazolecarboxamide. IMP + H2O <=> 1-(5'-Phosphoribosyl)-5-formamido-4-imidazolecarboxamide (R01127, EC 3.5.4.10). Catalysed by phosphoribosylaminoimidazolecarboxamide formyltransferase / IMP cyclohydrolase: purH (IX83_06915).
  IMP <=> Xanthosine 5'-phosphate. IMP + NAD+ + H2O <=> Xanthosine 5'-phosphate + NADH + H+ (R01130, EC 1.1.1.205). Catalysed by IMP dehydrogenase: IX83_02970.
  Xanthosine 5'-phosphate <=> Xanthosine. Xanthosine 5'-phosphate + H2O <=> Xanthosine + Orthophosphate (R02719, EC 3.1.3.5). Catalysed by 5'/3'-nucleotidase: IX83_05475.
  L-Asparagine <=> L-Aspartate. L-Asparagine + H2O <=> L-Aspartate + Ammonia (R00485, EC 3.5.1.1). Catalysed by L-asparaginase: IX83_07325.
  Ethanol <=> Acetaldehyde. Ethanol + NAD+ <=> Acetaldehyde + NADH + H+ (R00754, EC 1.1.1.1). Catalysed by alcohol / (R,R)-butanediol / aldehyde dehydrogenase: IX83_03610.
  5-Phosphoribosylamine <=> 5-Phospho-alpha-D-ribose 1-diphosphate. 5-Phosphoribosylamine + Diphosphate + L-Glutamate <=> L-Glutamine + 5-Phospho-alpha-D-ribose 1-diphosphate + H2O (R01072, EC 2.4.2.14). Catalysed by amidophosphoribosyltransferase: IX83_04265.
  Apo-[acyl-carrier protein] <=> Acyl-carrier protein. CoA + Apo-[acyl-carrier protein] <=> Adenosine 3',5'-bisphosphate + Acyl-carrier protein (R01625, EC 2.7.8.7). Catalysed by holo-[acyl-carrier protein] synthase: IX83_07350.
  N-Acetylornithine <=> N-Acetyl-L-glutamate 5-semialdehyde. N-Acetylornithine + 2-Oxoglutarate <=> N-Acetyl-L-glutamate 5-semialdehyde + L-Glutamate (R02283, EC 2.6.1.11). Catalysed by acetylornithine/N-succinyldiaminopimelate aminotransferase: argD (IX83_00595).
  (R,R)-Butane-2,3-diol <=> (R)-Acetoin. (R,R)-Butane-2,3-diol + NAD+ <=> (R)-Acetoin + NADH + H+ (R02946, EC 1.1.1.4). Catalysed by meso-butanediol dehydrogenase / (S,S)-butanediol dehydrogenase / diacetyl reductase: IX83_03945; alcohol / (R,R)-butanediol / aldehyde dehydrogenase: IX83_03610.
  (S,S)-Butane-2,3-diol <=> (S)-Acetoin. (S,S)-Butane-2,3-diol + NAD+ <=> (S)-Acetoin + NADH + H+ (R03707, EC 1.1.1.76). Catalysed by meso-butanediol dehydrogenase / (S,S)-butanediol dehydrogenase / diacetyl reductase: IX83_03945.
  5-Phosphoribosylamine <=> 5'-Phosphoribosylglycinamide. ATP + 5-Phosphoribosylamine + Glycine <=> ADP + Orthophosphate + 5'-Phosphoribosylglycinamide (R04144, EC 6.3.4.13). Catalysed by phosphoribosylamine---glycine ligase: IX83_04990.
  5'-Phosphoribosylglycinamide <=> 5'-Phosphoribosyl-N-formylglycinamide. 10-Formyltetrahydrofolate + 5'-Phosphoribosylglycinamide <=> Tetrahydrofolate + 5'-Phosphoribosyl-N-formylglycinamide (R04325, EC 2.1.2.2). Catalysed by phosphoribosylglycinamide formyltransferase 1: IX83_03510.
  5'-Phosphoribosyl-N-formylglycinamide <=> 2-(Formamido)-N1-(5'-phosphoribosyl)acetamidine. ATP + 5'-Phosphoribosyl-N-formylglycinamide + L-Glutamine + H2O <=> ADP + Orthophosphate + 2-(Formamido)-N1-(5'-phosphoribosyl)acetamidine + L-Glutamate (R04463, EC 6.3.5.3). Catalysed by phosphoribosylformylglycinamidine synthase: IX83_02965.
  2-(Formamido)-N1-(5'-phosphoribosyl)acetamidine <=> Aminoimidazole ribotide. ATP + 2-(Formamido)-N1-(5'-phosphoribosyl)acetamidine <=> ADP + Orthophosphate + Aminoimidazole ribotide (R04208, EC 6.3.3.1). Catalysed by phosphoribosylformylglycinamidine cyclo-ligase: IX83_06225.
  Aminoimidazole ribotide <=> 5-Carboxyamino-1-(5-phospho-D-ribosyl)imidazole. ATP + Aminoimidazole ribotide + HCO3- <=> ADP + Orthophosphate + 5-Carboxyamino-1-(5-phospho-D-ribosyl)imidazole (R07404, EC 6.3.4.18). Catalysed by 5-(carboxyamino)imidazole ribonucleotide synthase: IX83_02060.
  5-Carboxyamino-1-(5-phospho-D-ribosyl)imidazole <=> 1-(5-Phospho-D-ribosyl)-5-amino-4-imidazolecarboxylate (R07405, EC 5.4.99.18). Catalysed by 5-(carboxyamino)imidazole ribonucleotide mutase: IX83_02055.
  1-(5-Phospho-D-ribosyl)-5-amino-4-imidazolecarboxylate <=> 1-(5'-Phosphoribosyl)-5-amino-4-(N-succinocarboxamide)-imidazole. ATP + 1-(5-Phospho-D-ribosyl)-5-amino-4-imidazolecarboxylate + L-Aspartate <=> ADP + Orthophosphate + 1-(5'-Phosphoribosyl)-5-amino-4-(N-succinocarboxamide)-imidazole (R04591, EC 6.3.2.6). Catalysed by phosphoribosylaminoimidazole-succinocarboxamide synthase: IX83_02050.
  1-(5'-Phosphoribosyl)-5-amino-4-(N-succinocarboxamide)-imidazole <=> 1-(5'-Phosphoribosyl)-5-amino-4-imidazolecarboxamide. 1-(5'-Phosphoribosyl)-5-amino-4-(N-succinocarboxamide)-imidazole <=> Fumarate + 1-(5'-Phosphoribosyl)-5-amino-4-imidazolecarboxamide (R04559, EC 4.3.2.2). Catalysed by adenylosuccinate lyase: IX83_04540.
  1-(5'-Phosphoribosyl)-5-amino-4-imidazolecarboxamide <=> 1-(5'-Phosphoribosyl)-5-formamido-4-imidazolecarboxamide. 10-Formyltetrahydrofolate + 1-(5'-Phosphoribosyl)-5-amino-4-imidazolecarboxamide <=> Tetrahydrofolate + 1-(5'-Phosphoribosyl)-5-formamido-4-imidazolecarboxamide (R04560, EC 2.1.2.3). Catalysed by phosphoribosylaminoimidazolecarboxamide formyltransferase / IMP cyclohydrolase: purH.
  2-Octaprenyl-6-methoxy-1,4-benzoquinone <=> 2-Octaprenyl-3-methyl-6-methoxy-1,4-benzoquinone. 2-Octaprenyl-6-methoxy-1,4-benzoquinone + S-Adenosyl-L-methionine <=> 2-Octaprenyl-3-methyl-6-methoxy-1,4-benzoquinone + S-Adenosyl-L-homocysteine (R04990). Catalysed by demethylmenaquinone methyltransferase / 2-methoxy-6-polyprenyl-1,4-benzoquinol methylase: IX83_01295.
  2-Octaprenyl-3-methyl-5-hydroxy-6-methoxy-1,4-benzoquinone <=> Ubiquinone-8. 2-Octaprenyl-3-methyl-5-hydroxy-6-methoxy-1,4-benzoquinone + S-Adenosyl-L-methionine <=> Ubiquinone-8 + S-Adenosyl-L-homocysteine (R05614, EC 2.1.1.64). Catalysed by 2-polyprenyl-6-hydroxyphenyl methylase / 3-demethylubiquinone-9 3-methyltransferase: IX83_05980.
  meso-2,3-Butanediol <=> (R)-Acetoin. meso-2,3-Butanediol + NAD+ <=> (R)-Acetoin + NADH + H+ (R10505, EC 1.1.1.-). Catalysed by meso-butanediol dehydrogenase / (S,S)-butanediol dehydrogenase / diacetyl reductase: IX83_03945.
  UDP-glucose <=> D-Glucose 1-phosphate. UTP + D-Glucose 1-phosphate <=> Diphosphate + UDP-glucose (R00289, EC 2.7.7.9). Catalysed by UTP--glucose-1-phosphate uridylyltransferase: IX83_00940.
  Enzyme N6-(dihydrolipoyl)lysine + NAD+ <=> Enzyme N6-(lipoyl)lysine + NADH + H+ (R07618, EC 1.8.1.4). Catalysed by dihydrolipoyl dehydrogenase: IX83_01985, IX83_04245.

Other genes on the map:
  IX83_08040: phosphate acyltransferase [K03621; EC 2.3.1.274]

The pathway described above: Biosynthesis of secondary metabolites - Basilea psittacipulmonis
KEGG pathway bpsi01110

Modules complete in this genome:
  Cysteine biosynthesis, serine => cysteine (M00021)
  Shikimate pathway, phosphoenolpyruvate + erythrose-4P => chorismate (M00022)
  Tryptophan biosynthesis, chorismate => tryptophan (M00023)
  Phenylalanine biosynthesis, chorismate => phenylpyruvate => phenylalanine (M00024)
  Histidine biosynthesis, PRPP => histidine (M00026)
  Glyoxylate cycle (M00012)
  Threonine biosynthesis, aspartate => homoserine => threonine (M00018)
  Leucine biosynthesis, 2-oxoisovalerate => 2-oxoisocaproate (M00432)
